Peptidoglycan biosynthesis in an organism or community that the file does not name
Subsystem of Automatically generated from KEGG database (SysBioChalmers/RAVEN), a genome-scale metabolic model of an organism or community that the file does not name. It holds 25 reactions.

reaction | equation | compartment | EC | gene rule | PMID
R00660: phosphoenolpyruvate:UDP-N-acetyl-D-glucosamine 1-carboxyvinyl-transferase | UDP-N-acetylglucosamine + Phosphoenolpyruvate <-> Phosphate + UDP-N-acetylglucosamine enolpyruvate | several | 2.5.1.7 | - | -
R03191: UDP-N-acetylmuramate:NADP+ oxidoreductase | NAD + UDP-MurNAc <-> NADH + H+ + UDP-N-acetylglucosamine enolpyruvate | several | 1.3.1.98 | - | -
R03192: UDP-N-acetylmuramate:NADP+ oxidoreductase | NADP + UDP-MurNAc <-> NADPH + H+ + UDP-N-acetylglucosamine enolpyruvate | several | 1.3.1.98 | - | -
R01150: D-alanine:D-alanine ligase (ADP-forming) | ATP + 2 D-Alanine <-> ADP + Phosphate + Ala-Ala | several | 6.3.2.4 | - | -
R04573: UDP-N-acetylmuramoyl-L-alanyl-D-glutamyl-L-lysine:alanyl-D-alanine ligase (ADP-forming) | ATP + Ala-Ala + UDP-N-acetylmuramoyl-L-alanyl-gamma-D-glutamyl-L-lysine <-> ADP + Phosphate + UDPMurAc(oyl-L-Ala-D-gamma-Glu-L-Lys-D-Ala-D-Ala) | several | 6.3.2.10 | - | -
R05629: UDPMurAc(oyl-L-Ala-D-gamma-Glu-L-Lys-D-Ala-D-Ala):undecaprenyl-phosphate phospho-N-acetylmuramoyl-pentapeptide-transferase | UDPMurAc(oyl-L-Ala-D-gamma-Glu-L-Lys-D-Ala-D-Ala) + (2Z,6Z,10Z,14Z,18Z,22Z,26Z,30Z,34E,38E)-3,7,11,15,19,23,27,31,35,39,43-undecamethyltetratetraconta-2,6,10,14,18,22,26,30,34,38,42-undecaen-1-yl phosphate <-> UMP + MurAc(oyl-L-Ala-D-gamma-Glu-L-Lys-D-Ala-D-Ala)-diphospho- undecaprenol | several | 2.7.8.13 | - | -
R05630: UDP-N-acetylmuramoyl-L-alanyl-gamma-D-glutamyl-meso-2,6-diaminopimeloyl-D-alanyl-D-alanine:undecaprenyl-phosphate phospho-N-acetylmuramoyl-pentapeptide-transferase | UDP-N-acetylmuramoyl-L-Ala-D-gamma-Glu-6-carboxy-L-Lys-(D-Ala)2 + (2Z,6Z,10Z,14Z,18Z,22Z,26Z,30Z,34E,38E)-3,7,11,15,19,23,27,31,35,39,43-undecamethyltetratetraconta-2,6,10,14,18,22,26,30,34,38,42-undecaen-1-yl phosphate <-> UMP + Undecaprenyl-diphospho-N-acetylmuramoyl-L-alanyl-D-glutamyl-meso-2-6-diaminopimeloyl-D-alanyl-D-alanine | several | 2.7.8.13 | - | -
R05032: UDP-N-acetyl-D-glucosamine:undecaprenyl-diphospho-N-acetylmuramoyl-L-alanyl-gamma-D-glutamyl-meso-2,6-diaminopimeloyl-D-alanyl-D-alanine 4-beta-N-acetylglucosaminlytransferase | UDP-N-acetylglucosamine + Undecaprenyl-diphospho-N-acetylmuramoyl-L-alanyl-D-glutamyl-meso-2-6-diaminopimeloyl-D-alanyl-D-alanine <-> UDP + Undecaprenyl-diphospho-N-acetylmuramoyl--N-acetylglucosamine-L-ala-D-glu-meso-2-6-diaminopimeloyl-D-ala-D-ala | several | 2.4.1.227 | - | -
R05662: UDP-N-acetyl-D-glucosamine:N-acetyl-alpha-D-muramyl(oyl-L-Ala-gamma-D-Glu-L-Lys-D-Ala-D-Ala)-diphosphoundecaprenol 4-beta-N-acetylglucosaminlytransferase | UDP-N-acetylglucosamine + MurAc(oyl-L-Ala-D-gamma-Glu-L-Lys-D-Ala-D-Ala)-diphospho- undecaprenol <-> UDP + Undecaprenyl-diphospho-N-acetylmuramoyl-(N-acetylglucosamine)-L-alanyl-gamma-D-glutamyl-L-lysyl-D-alanyl-D-alanine | several | 2.4.1.227 | - | -
R05030: beta-D-GlcNAc-(1->4)-Mur2Ac(oyl-L-Ala-gamma-D-Glu-L-Lys-D-Ala-D-Ala)-diphospho-ditrans,octacis-undecaprenol:L-glutamine amidoligase (ADP-forming) | ATP + NH3 + Undecaprenyl-diphospho-N-acetylmuramoyl-(N-acetylglucosamine)-L-alanyl-gamma-D-glutamyl-L-lysyl-D-alanyl-D-alanine <-> ADP + Phosphate + Undecaprenyl-diphospho-N-acetylmuramoyl-(N-acetylglucosamine)-L-alanyl-D-isoglutaminyl-L-lysyl-D-alanyl-D-alanine | several | 6.3.5.13 | - | -
R08776: glycyl-tRNA:undecaprenyl-diphospho-N-acetylmuramoyl-(N-acetylglucosamine)-L-alanyl-D-isoglutaminyl-L-lysyl-D-alanyl-D-alanine N6-glycyltransferase | Glycyl-tRNA(Gly) + Undecaprenyl-diphospho-N-acetylmuramoyl-(N-acetylglucosamine)-L-alanyl-D-isoglutaminyl-L-lysyl-D-alanyl-D-alanine <-> tRNA(Gly) + Und-PP-MurNAc-(GlcNAc)-L-Ala-D-isoglutaminyl-L-Lys-(Gly)-D-Ala-D-Ala | several | 2.3.2.16 | - | -
R08777: glycyl-tRNA:undecaprenyl-diphospho-N-acetylmuramoyl-(N-acetylglucosamine)-L-alanyl-D-isoglutaminyl-L-lysyl-(glycyl)-D-alanyl-D-alanine glycyltransferase | 2 Glycyl-tRNA(Gly) + Und-PP-MurNAc-(GlcNAc)-L-Ala-D-isoglutaminyl-L-Lys-(Gly)-D-Ala-D-Ala <-> 2 tRNA(Gly) + Und-PP-MurNAc-(GlcNAc)-L-Ala-D-isoglutaminyl-L-Lys-(Gly)3-D-Ala-D-Ala | several | 2.3.2.17 | - | -
R08778: glycyl-tRNA:undecaprenyl-diphospho-N-acetylmuramoyl-(N-acetylglucosamine)-L-alanyl-D-isoglutaminyl-L-lysyl-(glycyl)3-D-alanyl-D-alanine glycyltransferase | 2 Glycyl-tRNA(Gly) + Und-PP-MurNAc-(GlcNAc)-L-Ala-D-isoglutaminyl-L-Lys-(Gly)3-D-Ala-D-Ala <-> 2 tRNA(Gly) + Undecaprenyl-diphospho-N-acetylmuramoyl-(N-acetylglucosamine)-L- alanyl-D-isoglutaminyl-L-lysyl-(glycyl)5-D-alanyl-D-alanine | several | 2.3.2.18 | - | -
R08779: L-alanyl-tRNA:undecaprenyl-diphospho-N-acetylmuramoyl-(N-acetylglucosamine)-L-alanyl-gamma-D-glutamyl-L-lysyl-D-alanyl-D-alanine N6-alanyltransferase | L-Alanyl-tRNA + Undecaprenyl-diphospho-N-acetylmuramoyl-(N-acetylglucosamine)-L-alanyl-gamma-D-glutamyl-L-lysyl-D-alanyl-D-alanine <-> tRNA(Ala) + Undecaprenyl-diphospho-N-acetylmuramoyl-(N-acetylglucosamine)-L-alanyl-gamma-D-glutamyl-L-lysyl-(L-alanyl)-D-alanyl-D-alanine | several | 2.3.2.10 | - | -
R08780: L-alanyl-tRNA:undecaprenyl-diphospho-N-acetylmuramoyl-(N-acetylglucosamine)-L-alanyl-gamma-D-glutamyl-L-lysyl-(L-alanyl)-D-alanyl-D-alanine alanyltransferase | L-Alanyl-tRNA + Undecaprenyl-diphospho-N-acetylmuramoyl-(N-acetylglucosamine)-L-alanyl-gamma-D-glutamyl-L-lysyl-(L-alanyl)-D-alanyl-D-alanine <-> tRNA(Ala) + Undecaprenyl-diphospho-N-acetylmuramoyl-(N-acetylglucosamine)-L-alanyl-gamma-D-glutamyl-L-lysyl-(L-alanyl-L-alanyl)-D-alanyl-D-alanine | several | 2.3.2.- | - | -
R04617: UDP-N-acetylmuramoyl-L-alanyl-D-glutamyl-meso-2,6-diaminoheptanedioate:D-alanyl-D-alanine ligase (ADP-forming) | ATP + Ala-Ala + UDP-N-acetylmuramoyl-L-alanyl-D-gamma-glutamyl-meso-2-6-diaminopimelate <-> ADP + Phosphate + UDP-N-acetylmuramoyl-L-Ala-D-gamma-Glu-6-carboxy-L-Lys-(D-Ala)2 | several | 6.3.2.10 | - | -
R03193: UDP-N-acetylmuramate:L-alanine ligase (ADP-forming) | ATP + L-Alanine + UDP-MurNAc <-> ADP + Phosphate + UDP-N-acetylmuramoyl-L-alanine | several | 6.3.2.8 | - | -
R02783: UDP-N-acetylmuramoyl-L-alanine:D-glutamate ligase (ADP-forming) | ATP + D-Glutamate + UDP-N-acetylmuramoyl-L-alanine <-> ADP + Phosphate + UDP-N-acetylmuramoyl-L-alanyl-D-glutamate | several | 6.3.2.9 | - | -
R02786: UDP-N-acetylmuramoyl-L-alanyl-D-glutamate:L-lysine gamma-ligase (ADP-forming); | ATP + L-Lysine + UDP-N-acetylmuramoyl-L-alanyl-D-glutamate <-> ADP + Phosphate + UDP-N-acetylmuramoyl-L-alanyl-gamma-D-glutamyl-L-lysine | several | 6.3.2.7 | - | -
R02788: UDP-N-acetylmuramoyl-L-alanyl-D-glutamate:(L)-meso-2,6-diaminoheptanedioate gamma-ligase (ADP-forming); | ATP + meso-2,6-Diaminopimelate + UDP-N-acetylmuramoyl-L-alanyl-D-glutamate <-> ADP + Phosphate + UDP-N-acetylmuramoyl-L-alanyl-D-gamma-glutamyl-meso-2-6-diaminopimelate | several | 6.3.2.13 | - | -
R12271: UDP-N-acetyl-alpha-D-muramoyl-L-alanyl-L-glutamate L-glutamate-epimerase | H2O + ATP + C22053 <-> PPi + AMP + UDP-N-acetylmuramoyl-L-alanyl-D-glutamate | several | 5.1.1.23 | - | -
R12272: UDP-N-acetylmuramoyl-L-alanine---L-glutamate ligase (ADP-forming) | ATP + L-Glutamate + UDP-N-acetylmuramoyl-L-alanine <-> ADP + Phosphate + C22053 | several | 6.3.2.53 | - | -
R05626: ATP:undecaprenol phosphotransferase | ATP + (2Z,6Z,10Z,14Z,18Z,22Z,26Z,30Z,34E,38E)-3,7,11,15,19,23,27,31,35,39,43-undecamethyltetratetraconta-2,6,10,14,18,22,26,30,34,38,42-undecaen-1-ol -> ADP + (2Z,6Z,10Z,14Z,18Z,22Z,26Z,30Z,34E,38E)-3,7,11,15,19,23,27,31,35,39,43-undecamethyltetratetraconta-2,6,10,14,18,22,26,30,34,38,42-undecaen-1-yl phosphate | several | 2.7.1.66 | - | -
R06447: (2E,6E)-farnesyl-diphosphate:isopentenyl-diphosphate cistransferase (adding 8 isopentenyl units) | 8 Isopentenyldiphosphate + Farnesyldiphosphate <-> 8 PPi + Bactoprenyl diphosphate | several | 2.5.1.31 | - | -
R05627: undecaprenyl-diphosphate phosphohydrolase | H2O + Bactoprenyl diphosphate -> Phosphate + (2Z,6Z,10Z,14Z,18Z,22Z,26Z,30Z,34E,38E)-3,7,11,15,19,23,27,31,35,39,43-undecamethyltetratetraconta-2,6,10,14,18,22,26,30,34,38,42-undecaen-1-yl phosphate | several | 3.6.1.27 | - | -